One subsystem of 1304.1551 (emmamglass/ProbioticsAndWomensHealth), a genome-scale metabolic model of Streptococcus salivarius: 7 reactions and 7 genes.
The model file names no subsystems; reactions are grouped by the subsystem or pathway that their identifiers have in BiGG, VMH, KEGG or MetaCyc, so a group may be only a fragment of its pathway.
Gene identifiers with a prefix, such as stj:SALIVA_1414, appear to be sequence matches in KEGG and can belong to other species.

- Glycerol + NAD ⇌ Glycerone + NADH + H+ in the cytosol. Glycerol:Nad+ 2-Oxidoreductase (EC 1.1.1.6), encoded by stj:SALIVA_1414.
- ATP + Glycerone ⇌ ADP + H+ + Glycerone-phosphate in the cytosol. ATP:glycerone phosphotransferase (EC 2.7.1.29), encoded by arca:HC352_05770.
- Triglyceride + CoA ⇌ Acyl-CoA + 1,2-Diacyl-sn-glycerol in the cytosol. Acyl-Coa:1,2-Diacyl-Sn-Glycerol O-Acyltransferase (EC 2.3.1.20), encoded by cgy:CGLY_07310.
- 1,2-Diacyl-sn-glycerol + ATP ⇌ 1,2-diacyl-sn-glycerol 3-phosphate + ADP + H+ in the cytosol. ATP:1,2-diacylglycerol 3-phosphotransferase (EC 2.7.1.107), encoded by apr:Apre_0330 or ssah:HSISS4_01458.
- UDP-glucose + 1,2-Diacyl-sn-glycerol ⇌ Glcbeta1->3acyl2Gro + UDP in the cytosol. UDPglucose:1,2-diacylglycerol 3-D-glucosyltransferase (EC 2.4.1.157, 2.4.1.336), encoded by mko:MKLM6_1824.
- Glcbeta1->3acyl2Gro + UDP-glucose ⇌ Diglucosyl-diacylglycerol + UDP in the cytosol. Diglucosyl diacylglycerol synthase (EC 2.4.1.-, 2.4.1.315), encoded by mko:MKLM6_1824.
- Phosphatidylglycerol + Diglucosyl-diacylglycerol ⇌ Glycerophosphoglycoglycerolipid + 1,2-Diacyl-sn-glycerol in the cytosol. Phosphatidylglycerol:Membrane-Derived-Oligosaccharide-D-Glucose Glycerophosphotransferase (EC 2.7.8.20), encoded by stj:SALIVA_0647.

Genes: stj:SALIVA_1414, apr:Apre_0330, ssah:HSISS4_01458, arca:HC352_05770, mko:MKLM6_1824, cgy:CGLY_07310, stj:SALIVA_0647

Subsystem: Glycerolipid metabolism